Path2Models BMID000000142523: Propanoate metabolism
Organism: Helicobacter pylori (strain F32)
6 reactions and 11 genes.
The model assigns no subsystems; reactions are grouped by the KEGG pathway of their KEGG reaction, so a group may be only a fragment of its pathway. Arrows are two-way because the pipeline did not curate directions.

1. Acetyl-CoA:acetyl-CoA C-acetyltransferase (MNXR341_i), EC 2.3.1.16, 2.3.1.9
   CoA + acetoacetyl-CoA(4-) <=> 2 acetyl-CoA(4-)  (intracellular)
   Genes: HPF32_0634

2. Acetyl-CoA:carbon-dioxide ligase (ADP-forming) (MNXR358_i), EC 6.4.1.2
   H(+) + malonyl-CoA(5-) + ADP + phosphate <=> acetyl-CoA(4-) + ATP + bicarbonate  (intracellular)
   Genes: HPF32_0409 or HPF32_0533 or HPF32_1021 or HPF32_1022

3. (2S,3R)-3-Hydroxybutane-1,2,3-tricarboxylate hydro-lyase (MNXR3548_i), EC 4.2.1.99
   (2S,3R)-3-hydroxybutane-1,2,3-tricarboxylate <=> (Z)-but-2-ene-1,2,3-tricarboxylate + H2O  (intracellular)
   Genes: HPF32_0748

4. Propionyladenylate:CoA propionyltransferase (MNXR5630_i), EC 6.2.1.1, 6.2.1.17
   H(+) + AMP + propionyl-CoA(4-) <=> CoA + propanoyl-AMP(1-)  (intracellular)
   Genes: HPF32_0906

5. ATP:propanoate adenylyltransferase (MNXR5887_i), EC 2.8.3.1, 6.2.1.1, 6.2.1.17
   H(+) + ATP + propionate <=> diphosphate(3-) + propanoyl-AMP(1-)  (intracellular)
   Genes: HPF32_0906

6. 2-oxobutanoate:ferredoxin 2-oxidoreductase (CoA-propanoylating) (MNXR6978_i), EC 1.2.7.1, 1.2.7.2
   2 H(+) + CO(2) + 2 reduced ferredoxin + propionyl-CoA(4-) <=> CoA + 2-oxobutanoate + 2 oxidized ferredoxin  (intracellular)
   Genes: HPF32_1045 or HPF32_1046 or HPF32_1047 or HPF32_1048